# De Novo Triacylglycerol Biosynthesis TG(18:0/24:1(15Z)/20:3(8Z,11Z,14Z)) (SMP0159414)

Organism: Bos taurus
Category: Metabolite Pathway / Metabolic
Propagated by homology from SMP0033038

## Summary
A triglyceride (TG, triacylglycerol, TAG, or triacylglyceride) is an ester derived from glycerol and three fatty acids. Triglycerides are the main constituents of body fat in humans and other animals, as well as vegetable fat. They are also present in the blood to enable the bidirectional transference of adipose fat and blood glucose from the liver, and are a major component of human skin oils. (Wikipedia) De novo biosynthesis of triglycerides is also known as the phosphatidic acid pathway, and it is mainly associated with the liver and adipose tissue. All membrane-localized enzymes are coloured dark green in the image. First, dihydroxyacetone phosphate (or glycerone phosphate) from glycolysis is used by the cytosolic enzyme glycerol-3-phosphate dehydrogenase [NAD(+)] to synthesize sn-glycerol 3-phosphate. Second, the mitochondrial outer membrane enzyme glycerol-3-phosphate acyltransferase esterifies an acyl-group to the sn-1 position of sn-glycerol 3-phosphate to form 1-acyl-sn-glycerol 3-phosphate (lysophosphatidic acid or LPA). The next three steps are localized to the endoplasmic reticulum membrane. The enzyme 1-acyl-sn-glycerol-3-phosphate acyltransferase converts LPA into phosphatidic acid (1,2-diacyl-sn-glycerol 3-phosphate) by esterifying an acyl-group to the sn-2 position of the glycerol backbone. Next, magnesium-dependent phosphatidate phosphatase catalyzes the conversion of phosphatidic acid into diacylglycerol. Last, the enzyme diacylglycerol O-acyltransferase synthesizes triacylglycerol from diacylglycerol and a fatty acyl-CoA.

## Proteins
Glycerol-3-phosphate dehydrogenase [NAD(+)], cytoplasmic (GPD1, Q5EA88)

## Metabolites
Coenzyme A; DG(18:0/24:1(15Z)/0:0); Dihomo-γ-Linolenoyl-CoA; Dihydroxyacetone phosphate; Glycerol 3-phosphate; Hydrogen Ion; LysoPA(18:0/0:0); NAD; NADH; Nervonoyl-CoA; PA(18:0/24:1(15Z)); Phosphate; Stearoyl-CoA; TG(18:0/24:1(15Z)/20:3(8Z,11Z,14Z)); Water

## Reactions among these elements
1. Dihydroxyacetone phosphate + NADH => Glycerol 3-phosphate + NAD; catalysed by Glycerol-3-phosphate dehydrogenase [NAD(+)], cytoplasmic (GPD1)
2. Stearoyl-CoA + Glycerol 3-phosphate => Coenzyme A + LysoPA(18:0/0:0); catalysed by Glycerol-3-phosphate acyltransferase (GNPAT), glycerol-3-phosphate acyltransferase
3. LysoPA(18:0/0:0) + Nervonoyl-CoA => Coenzyme A + PA(18:0/24:1(15Z)); catalysed by 1-Acyl-sn-glycerol-3-phosphate acyltransferase (AGPAT1)
4. PA(18:0/24:1(15Z)) + Water => DG(18:0/24:1(15Z)/0:0) + Phosphate; catalysed by Phosphatidate phosphatase
5. DG(18:0/24:1(15Z)/0:0) + Dihomo-γ-Linolenoyl-CoA => TG(18:0/24:1(15Z)/20:3(8Z,11Z,14Z)) + Coenzyme A; catalysed by Diacylglycerol O-acyltransferase

## References
PMID 16305752, PMID 16276094, PMID 11860120, PMID 19393038, PMID 11827942, PMID 12077321